KBase model GCF_000007645.1: Transport, Vacuolar
Organism: Staphylococcus epidermidis ATCC 12228
3 reactions and 3 genes.
The model file names no subsystems; reactions are grouped by the subsystem or pathway that their identifiers have in BiGG, VMH, KEGG or MetaCyc, so a group may be only a fragment of its pathway.

1. H2Ot5
   H2O [cytosol] → H2O [extracellular space]

2. GLUt2
   L-Glutamate [extracellular space] + H+ [extracellular space] ⇌ L-Glutamate [cytosol] + H+ [cytosol]
   Genes: SE1964

3. L-lysine transport out via proton antiport reversible
   L-Lysine [cytosol] + H+ [extracellular space] ⇌ L-Lysine [extracellular space] + H+ [cytosol]
   Genes: SE0735 and SE0736